(aminomethyl)phosphonate degradation in an organism or community that the file does not name
Subsystem of Oscillatoria-nigro-viridis (paromita98/RECONSTRUCTION-OF-GENOME-SCALE-METABOLIC-MODEL), a genome-scale metabolic model of an organism or community that the file does not name. It holds 6 reactions and 1 gene.

1. diphosphate phosphohydrolase, EC 3.6.1.1
   H2O + PPi → 2 Phosphate + H+  (cytosol)
   Genes: NC_019729_1_387790_387296
   KEGG R00004; MetaNetX MNXR100808

2. Triphosphate phosphohydrolase, EC 3.6.1.1
   H2O + Triphosphate → PPi + Phosphate + H+  (cytosol)
   Genes: NC_019729_1_387790_387296
   KEGG R00138; MetaNetX MNXR103069

3. AMP:diphosphate phospho-D-ribosyltransferase, EC 2.4.2.7
   PRPP + Adenine → PPi + H+ + AMP  (cytosol)
   KEGG R00190; MetaNetX MNXR95482

4. GMP:diphosphate 5-phospho-alpha-D-ribosyltransferase, EC 2.4.2.7
   PRPP + Guanine → PPi + H+ + GMP  (cytosol)
   KEGG R01229; MetaNetX MNXR100409

5. 1-(5'-Phosphoribosyl)-5-amino-4-imidazolecarboxamide:pyrophosphate phosphoribosyltransferase, EC 2.4.2.7
   PRPP + 5-Amino-4-imidazolecarboxyamide → PPi + H+ + AICAR  (cytosol)
   KEGG R04378; MetaNetX MNXR95483

6. adenine phosphoribosyltransferase, EC 2.4.2.7
   PPi + H+ + AICAR ⇌ PRPP + C04051  (cytosol)
   KEGG R04378; MetaNetX MNXR95483